Cysteine degradation II in Homo sapiens
Subsystem of S1SBMLmodel (Benjamin-Reyes-S/Constraint_Based_Models_statistics-comparison), a genome-scale metabolic model of Homo sapiens. It holds 7 reactions and 8 genes.

1. CYSTA L-Cysteine + 2-Oxoglutarate --> Mercaptopyruvate + Glutamate (CYSTA), EC 2.6.1.1, 2.6.1.3
   2-Oxoglutarate + L-Cysteine <=> L-Glutamate + Mercaptopyruvate  (cytosol)
   Genes: GOT1 or GOT2

2. MCPST Hydrogen cyanide + Mercaptopyruvate --> Thiocyanate + Pyruvate (MCPST), EC 2.8.1.2
   Cyanide ion + Mercaptopyruvate => H + Pyruvate + Thiocyanate  (cytosol)
   Genes: MPST or TST

3. r0595B MitoCore Mercaptopyruvate + Sulfite --> Thiosulfate + Pyruvate (r0595B_MitoCore), EC 2.8.1.2
   H + Sulfite + Mercaptopyruvate => Pyruvate + Thiosulfate  (cytosol)
   Genes: MPST or TST

4. MCLOR 3-Mercaptolactate + NAD+ --> Mercaptopyruvate + NADH + H+ (MCLOR), EC 1.1.1.27
   NAD + 3-Mercaptolactate <=> H + NADH + Mercaptopyruvate  (cytosol)
   Genes: LDHB or LDHC or LDHAL6A or LDHAL6B

5. CYSTAm L-Cysteine + 2-Oxoglutarate --> Mercaptopyruvate + Glutamate (CYSTAm), EC 2.6.1.1, 2.6.1.3
   2-Oxoglutarate + L-Cysteine <=> L-Glutamate + Mercaptopyruvate  (mitochondrion)
   Genes: GOT2 or GOT1

6. MCPSTm MitoCore Hydrogen cyanide + Mercaptopyruvate --> Thiocyanate + Pyruvate (MCPSTm_MitoCore), EC 2.8.1.2
   Cyanide ion + Mercaptopyruvate => H + Pyruvate + Thiocyanate  (mitochondrion)
   Genes: MPST or TST

7. r0595m MitoCore Mercaptopyruvate + Sulfite --> Thiosulfate + Pyruvate (r0595m_MitoCore), EC 2.8.1.2
   H + Sulfite + Mercaptopyruvate => Pyruvate + Thiosulfate  (mitochondrion)
   Genes: MPST or TST

Genes: GOT1, GOT2, MPST, TST, LDHB, LDHC, LDHAL6A, LDHAL6B